34062.0 (lanl/friendlyNets): 6-hydroxymethyl-dihydropterin diphosphate biosynthesis II (Methanocaldococcus)
Organism: Faucicola osloensis
3 reactions.
The model file names no subsystems; reactions are grouped by the subsystem or pathway that their identifiers have in BiGG, VMH, KEGG or MetaCyc, so a group may be only a fragment of its pathway.

1. GTP cyclohydrolase IV, EC 3.5.4.39
   H2O + GTP -> PPi + Formate + 2 H+ + (4R)-4-[(S)-(2-amino-4-oxo-3,4,7,8-tetrahydropteridin-6-yl)(hydroxy)methyl]-1,3,2-dioxaphospholan-2-olate 2-oxide  (cytosol)

2. 7,8-dihydroneopterin 2',3'-cyclic phosphate 2'-phosphodiesterase
   (4R)-4-[(S)-(2-amino-4-oxo-3,4,7,8-tetrahydropteridin-6-yl)(hydroxy)methyl]-1,3,2-dioxaphospholan-2-olate 2-oxide + H2O -> (1S,2R)-1-(2-amino-4-oxo-3,4,7,8-tetrahydropteridin-6-yl)-1,3-dihydroxypropan-2-yl phosphate + H+  (cytosol)

3. RXN-12358, EC 3.6.1.-
   H2O + (1S,2R)-1-(2-amino-4-oxo-3,4,7,8-tetrahydropteridin-6-yl)-1,3-dihydroxypropan-2-yl phosphate -> Phosphate + Dihydroneopterin  (cytosol)